Organism: Bos taurus
Category: Metabolic
Propagated by homology from PW039539

Reactions among these elements
1. Dihydroxyacetone phosphate + NADH => Glycerol 3-phosphate + NAD; enzyme: Glycerol-3-phosphate dehydrogenase [NAD(+)], cytoplasmic (GPD1)
2. Anteisoheneicosanoyl-CoA + Glycerol 3-phosphate => Coenzyme A + LysoPA(a-21:0/0:0); enzyme: Glycerol-3-phosphate acyltransferase (GNPAT)
3. LysoPA(a-21:0/0:0) + Isoeicosanoyl-CoA => Coenzyme A + PA(a-21:0/i-20:0); enzyme: 1-Acyl-sn-glycerol-3-phosphate acyltransferase (AGPAT1)
4. PA(a-21:0/i-20:0) + Water => DG(a-21:0/i-20:0/0:0) + Phosphate; enzyme: Phosphatidate phosphatase
5. DG(a-21:0/i-20:0/0:0) + Anteisopentacosanoyl-CoA => TG(a-21:0/i-20:0/a-25:0) + Coenzyme A; enzyme: Diacylglycerol O-acyltransferase

Proteins
Glycerol-3-phosphate dehydrogenase [NAD(+)], cytoplasmic (GPD1, Q5EA88)

Metabolites
Anteisoheneicosanoyl-CoA; Anteisopentacosanoyl-CoA; Coenzyme A; DG(a-21:0/i-20:0/0:0); Dihydroxyacetone phosphate; Glycerol 3-phosphate; Hydrogen Ion; Isoeicosanoyl-CoA; LysoPA(a-21:0/0:0); NAD; NADH; PA(a-21:0/i-20:0); Phosphate; TG(a-21:0/i-20:0/a-25:0); Water

Summary
A triglyceride (TG, triacylglycerol, TAG, or triacylglyceride) is an ester derived from glycerol and three fatty acids. Triglycerides are the main constituents of body fat in humans and other animals, as well as vegetable fat. They are also present in the blood to enable the bidirectional transference of adipose fat and blood glucose from the liver, and are a major component of human skin oils. (Wikipedia) De novo biosynthesis of triglycerides is also known as the phosphatidic acid pathway, and it is mainly associated with the liver and adipose tissue. All membrane-localized enzymes are coloured dark green in the image. First, dihydroxyacetone phosphate (or glycerone phosphate) from glycolysis is used by the cytosolic enzyme glycerol-3-phosphate dehydrogenase [NAD(+)] to synthesize sn-glycerol 3-phosphate. Second, the mitochondrial outer membrane enzyme glycerol-3-phosphate acyltransferase esterifies an acyl-group to the sn-1 position of sn-glycerol 3-phosphate to form 1-acyl-sn-glycerol 3-phosphate (lysophosphatidic acid or LPA). The next three steps are localized to the endoplasmic reticulum membrane. The enzyme 1-acyl-sn-glycerol-3-phosphate acyltransferase converts LPA into phosphatidic acid (1,2-diacyl-sn-glycerol 3-phosphate) by esterifying an acyl-group to the sn-2 position of the glycerol backbone. Next, magnesium-dependent phosphatidate phosphatase catalyzes the conversion of phosphatidic acid into diacylglycerol. Last, the enzyme diacylglycerol O-acyltransferase synthesizes triacylglycerol from diacylglycerol and a fatty acyl-CoA.

Pathway: De Novo Triacylglycerol Biosynthesis TG(a-21:0/i-20:0/a-25:0) (PW164594)